Sulfur metabolism in Malus domestica
Subsystem of Malus_domestica_SEED_model (dengxiao01/model_contorl), a genome-scale metabolic model of Malus domestica. It holds 4 reactions and 1 gene.
The model file names no subsystems; reactions are grouped by the subsystem or pathway that their identifiers have in BiGG, VMH, KEGG or MetaCyc, so a group may be only a fragment of its pathway.

1. Sulfite:oxygen oxidoreductase (rxn00383_x0), EC 1.8.3.1
   H2O + O2 + Sulfite → H2O2 + Sulfate + H+  (peroxisome_0)
   Genes: MDP0000288052

2. AMP sulfite glutathione disulfide oxidoreductase adenosine 5 phosphosulfate forming (rxn03983_c0), EC 1.8.4.9
   2 GSH + APS → AMP + H+ + Sulfite + Oxidized glutathione  (cytosol_0)
   Genes: unknown gene

3. Sulfite:oxygen oxidoreductase (rxn00383_c0), EC 1.8.3.1
   H2O + O2 + Sulfite → H2O2 + Sulfate + H+  (cytosol_0)
   Genes: MDP0000288052

4. AMP sulfite glutathione disulfide oxidoreductase adenosine 5 phosphosulfate forming d0 (rxn03983_d0), EC 1.8.4.9
   2 GSH + APS → AMP + H+ + Sulfite + Oxidized glutathione  (stroma_0)
   Genes: unknown gene